One subsystem of AGORA2 Fusobacterium necrophorum D12, a genome-scale metabolic model of Fusobacterium necrophorum D12, version 2.01: 8 reactions and 5 genes.

- D-Glutamate <-> L-glutamate in the cytosol. glutamate racemase (EC 5.1.1.3), encoded by 556263.3.peg.1088.
- ATP + L-glutamate + Ammonium -> ADP + L-glutamine + H+ + phosphate in the cytosol. Glutamine Synthetase (EC 6.3.1.2), encoded by 556263.3.peg.1632.
- L-glutamine + H2O -> L-glutamate + Ammonium in the cytosol. glutaminase (EC 1.4.1.13, 1.4.7.1, 3.5.1.2, 3.5.1.38, 4.3.3.6, 6.3.4.2, 6.3.5.2, 6.3.5.4, 6.3.5.5), encoded by 556263.3.peg.1631.
- L-glutamate + H2O + NAD+ -> 2-Oxoglutarate + H+ + NADH + Ammonium in the cytosol. glutamate dehydrogenase (NAD) (EC 1.4.1.4), encoded by 556263.3.peg.1731.
- 4-Aminobutanoate + 2-Oxoglutarate -> L-glutamate + Succinic semialdehyde in the cytosol. 4-aminobutyrate transaminase (EC 2.6.1.19), no gene assigned.
- L-glutamate + H2O + NADP+ <-> 2-Oxoglutarate + H+ + NADPH + Ammonium in the cytosol. glutamate dehydrogenase (NADP) (EC 1.4.1.4), encoded by 556263.3.peg.1731.
- 2 L-glutamate + NADP+ <-> 2-Oxoglutarate + L-glutamine + H+ + NADPH in the cytosol. L-Glutamate:NADP+ oxidoreductase (transaminating) (EC 1.4.1.13), encoded by 556263.3.peg.1485.
- 2-Oxoglutarate + L-glutamine + H+ + NADPH -> 2 L-glutamate + NADP+ in the cytosol. glutamate synthase (NADPH) (EC 1.4.1.13), encoded by 556263.3.peg.1485.

Subsystem: Glutamate metabolism